One subsystem of AGORA2 Streptococcus mutans NLML9, a genome-scale metabolic model of Streptococcus mutans NLML9, version 2.01: 14 reactions and 23 genes.

1. Fructose-2, 6-Bisphosphate 2-Phosphatase, EC 3.1.3.46
   beta-D-fructofuranose 2,6-bisphosphate(4-) + Water -> D-Fructose 6-phosphate + hydrogenphosphate  (cytosol)
   Genes: SMU72_RS00915

2. mannitol-1-phosphate 5-dehydrogenase, EC 1.1.1.17
   D-Mannitol 1-phosphate + Nicotinamide adenine dinucleotide <-> D-Fructose 6-phosphate + proton + Nicotinamide adenine dinucleotide - reduced  (cytosol)
   Genes: (SMU72_RS05535 or WP_002277629.1) or (WP_002277629.1 or SMU72_RS05535)

3. Mannose-6-Phosphate Isomerase, EC 5.3.1.8
   D-Mannose 6-phosphate <-> D-Fructose 6-phosphate  (cytosol)
   Genes: SMU72_RS05370 or WP_002270695.1

4. sorbitol-6-phosphate dehydrogenase, EC 1.1.1.140
   Nicotinamide adenine dinucleotide + D-Sorbitol 6-phosphate <-> D-Fructose 6-phosphate + proton + Nicotinamide adenine dinucleotide - reduced  (cytosol)
   Genes: (SMU72_RS01790 or I6L88_RS07475) or (I6L88_RS07475 or SMU72_RS01790)

5. Fucokinase, EC 2.7.1.52
   ATP + L-fucose -> ADP + L-Fucose 1-phosphate + proton  (cytosol)
   Genes: pfkB or pfkB or SMU72_RS07935 or SMU72_RS00840

6. Hexokinase (D-Mannose:ATP), EC 2.7.1.1, 2.7.1.7
   ATP + D-Mannose -> ADP + proton + D-Mannose 6-phosphate  (cytosol)

7. Alpha-galactosidase (EC 3.2.1.22)
   Water + mannotriose (beta-1,4) <-> D-Galactose + Melibiose  (cytosol)
   Genes: SMU72_RS03535 or WP_002277861.1

8. D-Sorbitol Dehydrogenase (D-Fructose Producing), EC 1.1.1.14, 1.1.1.15
   Nicotinamide adenine dinucleotide + D-glucitol -> D-Fructose + proton + Nicotinamide adenine dinucleotide - reduced  (cytosol)

9. Hexokinase (D-Fructose:ATP), EC 2.7.1.1, 2.7.1.4
   ATP + D-Fructose -> ADP + D-Fructose 6-phosphate + proton  (cytosol)
   Genes: WP_002268412.1 or SMU72_RS05375

10. Ketohexokinase, EC 2.7.1.3
   ATP + D-Fructose -> ADP + D-Fructose 1-phosphate + proton  (cytosol)
   Genes: SMU72_RS05790

11. D-Fructose 1-Phosphate D-Glyceraldehyde-3-Phosphate-Lyase, EC 4.1.2.13
   D-Fructose 1-phosphate <-> Dihydroxyacetone phosphate + D-Glyceraldehyde  (cytosol)
   Genes: SMU72_RS02880 or SMU72_RS08285

12. Triokinase, EC 2.7.1.28
   ATP + D-Glyceraldehyde -> ADP + Glyceraldehyde 3-phosphate + proton  (cytosol)
   Genes: WP_002277706.1 or SMU72_RS00755

13. xylose isomerase, EC 5.3.1.5
   D-glucose <-> D-Fructose  (cytosol)
   Genes: SMU72_RS01795 or WP_002278080.1

14. salicylaldehyde:NAD+ oxidoreductase
   Water + Nicotinamide adenine dinucleotide + Salicylaldehyde <-> 2 proton + Nicotinamide adenine dinucleotide - reduced + Salicylic acid, o-Hydroxybenzoic acid  (cytosol)
   Genes: SMU72_RS05030 or WP_002264294.1

Genes: SMU72_RS02880, SMU72_RS08285, SMU72_RS00915, pfkB, SMU72_RS07935, SMU72_RS00840, WP_002268412.1, SMU72_RS05375, SMU72_RS05790, SMU72_RS05535, WP_002277629.1, SMU72_RS05370, WP_002270695.1, SMU72_RS03535, WP_002277861.1, SMU72_RS01790, I6L88_RS07475, SMU72_RS05030, WP_002264294.1, WP_002277706.1, SMU72_RS00755, SMU72_RS01795, WP_002278080.1

Subsystem: Fructose and mannose metabolism